output_pathwaytools_sf301 (PaulineGHG/aucomana): dTMP de novo biosynthesis (mitochondrial)
Organism: an organism or community that the file does not name
3 reactions and 3 genes.

- a 7,8-dihydrofolate + NADPH + H+ -> a tetrahydrofolate + NADP+ in the cytosol. dihydrofolate reductase type I, encoded by SF0045.
- L-serine + a tetrahydrofolate <-> a 5,10-methylenetetrahydrofolate + glycine + H2O in the cytosol. serine hydroxymethyltransferase, encoded by SF2598.
- a 5,10-methylenetetrahydrofolate + dUMP -> dTMP + a 7,8-dihydrofolate in the cytosol. thymidylate synthetase, encoded by SF2837.